One subsystem of 39490.0 (lanl/friendlyNets), a genome-scale metabolic model of Eubacterium ramulus: 8 reactions and 12 genes.
The model file names no subsystems; reactions are grouped by the subsystem or pathway that their identifiers have in BiGG, VMH, KEGG or MetaCyc, so a group may be only a fragment of its pathway.

- Propionyl-CoA + ATP + H2CO3 → D-methylmalonyl-CoA + ADP + Phosphate + H+ in the cytosol. Propanoyl-CoA:carbon-dioxide ligase (ADP-forming) (EC 6.4.1.3), encoded by WP_270368416.1.
- 2-methyl-3-hydroxy-butyryl-CoA + NAD ⇌ 2-Methylacetoacetyl-CoA + NADH + H+ in the cytosol. (2S,3S)-3-hydroxy-2-methylbutanoyl-CoA:NAD+ oxidoreductase (EC 1.1.1.178, 1.1.1.35), encoded by WP_118702731.1 or WP_118701748.1 or WP_270367138.1.
- Acetyl-CoA + Propionyl-CoA ⇌ CoA + 2-Methylacetoacetyl-CoA in the cytosol. acetyl-CoA:propanoyl-CoA 2-C-acetyltransferase (EC 2.3.1.16, 2.3.1.9), encoded by WP_118701751.1 or WP_270362758.1 or WP_109216210.1 or WP_109215350.1 or WP_109215710.1 or WP_270362524.1.
- L-Isoleucine + 2-Oxoglutarate ⇌ 3MOP + L-Glutamate in the cytosol. L-Isoleucine:2-oxoglutarate aminotransferase (EC 2.6.1.42), encoded by WP_109216042.1.
- L-Valine + 2-Oxoglutarate ⇌ L-Glutamate + 3-Methyl-2-oxobutanoate in the cytosol. L-Valine:2-oxoglutarate aminotransferase (EC 2.6.1.42, 2.6.1.6), encoded by WP_109216042.1.
- 2-Oxoglutarate + L-Leucine ⇌ 4MOP + L-Glutamate in the cytosol. L-Leucine:2-oxoglutarate aminotransferase (EC 2.6.1.42, 2.6.1.6, 2.6.1.67), encoded by WP_109216042.1.
- Methacrylyl-CoA + H2O ⇌ (S)-3-Hydroxyisobutyryl-CoA in the cytosol. (S)-3-Hydroxyisobutyryl-CoA hydro-lyase (EC 4.2.1.17), encoded by WP_109215708.1.
- 2-methyl-3-hydroxy-butyryl-CoA ⇌ Tiglyl-CoA + H2O in the cytosol. (2S,3S)-3-Hydroxy-2-methylbutanoyl-CoA hydro-liase (EC 4.2.1.17), encoded by WP_109215708.1.

Subsystem: Valine, leucine and isoleucine degradation